One subsystem of Path2Models BMID000000141077, a genome-scale metabolic model of Helicobacter bizzozeronii (strain CIII-1): 14 reactions and 11 genes.
The model assigns no subsystems; reactions are grouped by the KEGG pathway of their KEGG reaction, so a group may be only a fragment of its pathway. Arrows are two-way because the pipeline did not curate directions.

1. Biotinyl-5'-AMP:apo-[carboxylase] ligase (AMP-forming), EC 6.3.4.10, 6.3.4.11, 6.3.4.15, 6.3.4.9
   H(+) + AMP + Holo-[carboxylase] <-> biotinyl-5'-AMP + Apo-[carboxylase]  (intracellular)
   Genes: HBZC1_14620
   KEGG R05145

2. biotin:CoA ligase (AMP-forming), EC 6.2.1.11, 6.3.4.10, 6.3.4.11, 6.3.4.15, 6.3.4.9
   H(+) + ATP + biotin <-> diphosphate(3-) + biotinyl-5'-AMP  (intracellular)
   Genes: HBZC1_14620
   KEGG R01074

3. 7,8-Diaminononanoate:carbon-dioxide cyclo-ligase, EC 6.3.3.3
   3 H(+) + dethiobiotin(1-) + ADP + phosphate <-> 7,8-diaminononanoate cation + CO(2) + ATP  (intracellular)
   Genes: HBZC1_05250
   KEGG R03182

4. 6-Carboxyhexanoyl-CoA:L-alanine C-carboxyhexanoyltransferase (decarboxylating), EC 2.3.1.47
   H(+) + L-alanine zwitterion + pimeloyl-CoA(5-) <-> 8-amino-7-oxononanoic acid zwitterion + CoA + CO(2)  (intracellular)
   Genes: HBZC1_11000
   KEGG R03210

5. S-Adenosyl-L-methionine:8-amino-7-oxononanoate aminotransferase, EC 2.6.1.62
   8-amino-7-oxononanoic acid zwitterion + S-adenosyl-L-methionine <-> 7,8-diaminononanoate cation + S-adenosyl-4-methylthio-2-oxobutanoate  (intracellular)
   Genes: HBZC1_06100
   KEGG R03231

6. RXN-11484.c, EC 2.3.1.47
   8-amino-7-oxononanoic acid zwitterion + CO(2) + holo-[acyl-carrier protein] <-> Pimelyl-[acyl-carrier protein] + L-alanine zwitterion  (intracellular)
   Genes: HBZC1_11000
   KEGG R10124

7. glutaryl-[acp]-methyl-ester:malonyl-[acyl-carrier protein] C-acyltransferase (decarboxylating), EC 2.3.1.179, 2.3.1.41
   CO(2) + holo-[acyl-carrier protein] + 3-Ketopimeloyl-[acp] methyl ester <-> carboxyacetyl-[acyl-carrier protein] + Glutaryl-[acp] methyl ester  (intracellular)
   Genes: HBZC1_13910
   KEGG R10119

8. S-adenosyl-L-methionine:malonyl-CoA O-methyltransferase, EC 2.1.1.197
   H(+) + S-adenosyl-L-homocysteine + Malonyl-[acp] methyl ester <-> S-adenosyl-L-methionine + carboxyacetyl-[acyl-carrier protein]  (intracellular)
   Genes: HBZC1_00320
   KEGG R09543

9. dethiobiotin:sulfur sulfurtransferase, EC 2.8.1.6
   2 H(+) + dethiobiotin(1-) + 2 S-adenosyl-L-methionine + 2 e(-) + a sulfur acceptor <-> biotin + 2 5'-deoxyadenosine + 2 L-methionine zwitterion  (intracellular)
   Genes: HBZC1_07300
   KEGG R01078

10. malonyl-[acyl-carrier protein]-methyl-ester:malonyl-[acyl-carrier protein] C-acyltransferase, EC 2.3.1.179, 2.3.1.41
   CO(2) + holo-[acyl-carrier protein] + 3-Ketoglutaryl-[acp] methyl ester <-> carboxyacetyl-[acyl-carrier protein] + Malonyl-[acp] methyl ester  (intracellular)
   Genes: HBZC1_13910
   KEGG R10115

11. 3-hydroxyglutaryl-[acp]-methyl-ester:NADP+ oxidoreductase, EC 1.1.1.100
   H(+) + NADPH + 3-Ketoglutaryl-[acp] methyl ester <-> NADP(+) + 3-Hydroxyglutaryl-[acp] methyl ester  (intracellular)
   Genes: HBZC1_10250 or HBZC1_13260 or HBZC1_13930
   KEGG R10116

12. 3-hydroxyglutaryl-[acp]-methyl-ester hydro-lyase, EC 4.2.1.59
   H2O + Enoylglutaryl-[acp] methyl ester <-> 3-Hydroxyglutaryl-[acp] methyl ester  (intracellular)
   Genes: HBZC1_12860
   KEGG R10117

13. 3-hydroxypimeloyl-[acp]-methyl-ester:NADP+ oxidoreductase, EC 1.1.1.100
   H(+) + NADPH + 3-Ketopimeloyl-[acp] methyl ester <-> NADP(+) + 3-Hydroxypimeloyl-[acp] methyl ester  (intracellular)
   Genes: HBZC1_10250 or HBZC1_13260 or HBZC1_13930
   KEGG R10120

14. 3-hydroxypimeloyl-[acp]-methyl-ester hydro-lyase, EC 4.2.1.59
   H2O + Enoylpimeloyl-[acp] methyl ester <-> 3-Hydroxypimeloyl-[acp] methyl ester  (intracellular)
   Genes: HBZC1_12860
   KEGG R10121

Subsystem: Biotin metabolism